Cardiolipin Biosynthesis CL(16:1(9Z)/12:0/16:1(9Z)/12:0) (SMP0674747)

Organism: Pseudomonas aeruginosa (strain UCBPP-PA14)
Category: Metabolite Pathway / Metabolic
Propagated by homology from SMP0631159

Summary
Phospholipids are membrane components in E. coli. The major phospholipids of E. coli are phosphatidylethanolamine, phosphatidylglycerol, and cardiolipin. All phospholipids contain sn-glycerol-3-phosphate esterified with fatty acids at the sn-1 and sn-2 positions. The reaction starts from a glycerone phosphate (dihydroxyacetone phosphate) produced in glycolysis. The glycerone phosphate is transformed into an sn-glycerol 3-phosphate (glycerol 3 phosphate) by NADPH-driven glycerol-3-phosphate dehydrogenase. sn-Glycerol 3-phosphate is transformed to a 1-acyl-sn-glycerol 3-phosphate (lysophosphatidic acid). This can be achieved by an sn-glycerol-3-phosphate acyltransferase that interacts either with a long-chain acyl-CoA or with an acyl-[acp]. The 1-acyl-sn-glycerol 3-phosphate is transformed into a 1,2-diacyl-sn-glycerol 3-phosphate (phosphatidic acid) through a 1-acylglycerol-3-phosphate O-acyltransferase. This compound is then converted into a CPD-diacylglycerol through a CTP phosphatidate cytididyltransferase. CPD-diacylglycerol can be transformed either into an L-1-phosphatidylserine or an L-1-phosphatidylglycerol-phosphate through a phosphatidylserine synthase or a phosphatidylglycerophosphate synthase, respectively. The L-1-phosphatidylserine transforms into L-1-phosphatidylethanolamine through a phosphatidylserine decarboxylase. On the other hand, L-1-phosphatidylglycerol-phosphate gets transformed into an L-1-phosphatidyl-glycerol through a phosphatidylglycerophosphatase. These 2 products combine to produce a cardiolipin and an ethanolamine. The L-1 phosphatidyl-glycerol can also interact with cardiolipin synthase resulting in a glycerol and a cardiolipin.